One carbon pool by folate in an organism or community that the file does not name
Subsystem of SRR9220622.asm1 (Gibbons-Lab/2021_microbiome_course_data), a genome-scale metabolic model of an organism or community that the file does not name. It holds 3 reactions and 5 genes.
The model file names no subsystems; reactions are grouped by the subsystem or pathway that their identifiers have in BiGG, VMH, KEGG or MetaCyc, so a group may be only a fragment of its pathway.

- 7,8-Dihydrofolate + H+ + NADH -> NAD+ + 5,6,7,8-Tetrahydrofolate in the cytosol. Dihydrofolate reductase (NAD+) (EC 1.5.1.3), encoded by k141_181_164 or k141_403_41. KEGG R00936; MetaNetX MNXR97402.
- S Aminomethyldihydrolipoylprotein CH6NS2X + 5,6,7,8-Tetrahydrofolate -> Dihydrolipolprotein H2S2X + 5,10-Methylenetetrahydrofolate + Ammonium in the cytosol. Glycine cleavage complex (EC 2.1.2.10), encoded by k141_156_57 or (k141_156_57 and k141_156_58). KEGG R04125; MetaNetX MNXR100068.
- N1-(5-Phospho-D-ribosyl)glycinamide + H2O + 5,10-Methenyltetrahydrofolate -> N2-Formyl-N1-(5-phospho-D-ribosyl)glycinamide + 2 H+ + 5,6,7,8-Tetrahydrofolate in the cytosol. FGFT_1, encoded by k141_137_10.